A KEGG organism pathway
Organism: Thermosynechococcus sp. TA-1 (Prokaryotes > Bacteria > Cyanobacteriota > Thermosynechococcus)
Projected from a reference pathway through KEGG orthologs, so not all of it need apply to this organism.
Only part of this genome's gene assignments is listed here.

[Reactions]
* Ammonia => L-Glutamine. ATP + L-Glutamate + Ammonia <=> ADP + Orthophosphate + L-Glutamine (R00253, EC 6.3.1.2). Catalysed by glutamine synthetase: glnA (JW907_09955).
* L-Glutamine => L-Glutamate. 2 L-Glutamate + 2 Oxidized ferredoxin <=> L-Glutamine + 2-Oxoglutarate + 2 Reduced ferredoxin + 2 H+ (R00021, EC 1.4.7.1). Catalysed by glutamate synthase (ferredoxin): gltB (JW907_02550).

[Other genes on the map]
* ntrB (JW907_02470): nitrate/nitrite transport system permease protein [K15577]

Name of this pathway: Nitrogen metabolism - Thermosynechococcus sp. TA-1
KEGG pathway they00910
Class: Metabolism > Energy metabolism
